One subsystem of GCA_029023865.1 (dienerlab/2026_strain_course), a genome-scale metabolic model of an organism or community that the file does not name: 4 reactions and 5 genes.

1. N2-Acetyl-L-ornithine:2-oxoglutarate aminotransferase, EC 2.6.1.11
   2-Oxoglutarate + N-Acetylornithine ⇌ L-Glutamate + 2-Acetamido-5-oxopentanoate  (cytosol)
   Genes: CP118969_1_1728

2. Acetyl-CoA:L-glutamate N-acetyltransferase, EC 2.3.1.1
   L-Glutamate + Acetyl-CoA → H+ + CoA + N-Acetyl-L-glutamate  (cytosol)
   Genes: CP118969_1_137 or CP118969_1_1729

3. ATP:N-acetyl-L-glutamate 5-phosphotransferase, EC 2.7.2.8
   ATP + N-Acetyl-L-glutamate ⇌ ADP + n-acetylglutamyl-phosphate  (cytosol)
   Genes: CP118969_1_1727

4. N-acetyl-L-glutamate-5-semialdehyde:NADP+ 5-oxidoreductase (phosphrylating), EC 1.2.1.38
   Phosphate + NADP + 2-Acetamido-5-oxopentanoate ⇌ H+ + NADPH + n-acetylglutamyl-phosphate  (cytosol)
   Genes: CP118969_1_1730

Subsystem: L-ornithine biosynthesis I